One subsystem of Kineococcus radiotolerans SRS30216 SEED model (ModelSEED/ProjectNotebooks), a genome-scale metabolic model of Kineococcus radiotolerans SRS30216 = ATCC BAA-149: 6 reactions and 9 genes.

- H2O + L-Asparagine => NH3 + L-Aspartate in the cytosol. L-Asparagine amidohydrolase (EC 3.5.1.1), encoded by peg.2933.
- 2-Oxoglutarate + L-Aspartate <=> L-Glutamate + Oxaloacetate in the cytosol. L-Aspartate:2-oxoglutarate aminotransferase (EC 2.6.1.1), encoded by (peg.3597) or (peg.3852).
- NADP + 2 L-Glutamate <=> NADPH + 2-Oxoglutarate + L-Glutamine + H+ in the cytosol. L-Glutamate:NADP+ oxidoreductase (transaminating) (EC 1.4.1.13), encoded by peg.2293.
- H2O + NAD + L-Glutamate <=> NADH + NH3 + 2-Oxoglutarate + H+ in the cytosol. L-Glutamate:NAD+ oxidoreductase (deaminating) (EC 1.4.1.2), encoded by peg.1533.
- ATP + NH3 + L-Glutamate => ADP + Phosphate + L-Glutamine + H+ in the cytosol. L-Glutamate:ammonia ligase (ADP-forming) (EC 6.3.1.2), encoded by (peg.15) or (peg.3224) or (peg.3229).
- L-Glutamate <=> D-Glutamate in the cytosol. L-Glutamate racemase (EC 5.1.1.3), encoded by peg.1567.

Subsystem: Glutamine, Glutamate, Aspartate and Asparagine Biosynthesis